One subsystem of 28188.26 (emmamglass/PATHGENN), a genome-scale metabolic model of Capnocytophaga canimorsus: 35 reactions and 16 genes.
The model file names no subsystems; reactions are grouped by the subsystem or pathway that their identifiers have in BiGG, VMH, KEGG or MetaCyc, so a group may be only a fragment of its pathway.
Identifiers like caph:CGC49_06660 are KEGG genes, often of other species, which seem to stand in for this genome's matching genes.

1. Fatty-Acyl-Acp Hydrolase (N-C8:0), EC 3.1.2.-, 3.1.2.14
   Octanoyl-ACP + H2O <=> octanoate + ACP + H+  (cytosol)
   Genes: caph:CGC49_06660

2. Fatty-Acyl-Acp Hydrolase (N-C10:0), EC 3.1.2.-, 3.1.2.14
   Decanoyl-ACP + H2O <=> Decanoate + H+ + ACP  (cytosol)
   Genes: caph:CGC49_06660

3. 3.1.2.21-RXN, EC 3.1.2.14
   Dodecanoyl-ACP + H2O <=> ddca + H+ + ACP  (cytosol)
   Genes: caph:CGC49_06660

4. FabD, EC 2.3.1.39, 2.3.1.85, 2.3.1.86
   Malonyl-CoA + H+ + ACP <=> Malonyl-acyl-carrierprotein- + CoA  (cytosol)
   Genes: ccm:Ccan_14010

5. 3-oxo-hexanoyl-[acyl-carrier protein] synthase, EC 2.3.1.179, 2.3.1.180, 2.3.1.41
   Butyryl-ACP + Malonyl-acyl-carrierprotein- <=> CO2 + 3-Oxohexanoyl-[acp] + ACP  (cytosol)
   Genes: ccm:Ccan_01540 or ccm:Ccan_02760

6. 3-Hydroxyhexanoyl-[Acyl-Carrier Protein] Reductase, EC 1.1.1.100, 2.3.1.85, 2.3.1.86
   D-3-Hydroxyhexanoyl-[acp] + NADP <=> 3-Oxohexanoyl-[acp] + NADPH  (cytosol)
   Genes: ccm:Ccan_14700 or llw:kw2_1765 or oaq:DZC78_07250

7. 3-oxoacyl-[acyl-carrier-protein] synthase, EC 2.3.1.179, 2.3.1.180, 2.3.1.41
   Myristoyl-ACP + Malonyl-acyl-carrierprotein- <=> CO2 + 3-oxohexadecanoyl-acp + ACP  (cytosol)
   Genes: ccm:Ccan_01540 or ccm:Ccan_02760

8. (3R)-3-Hydroxypalmitoyl-[acyl-carrier-protein]:NADP+ oxidoreductase, EC 1.1.1.100, 2.3.1.85, 2.3.1.86
   NADP + R-3-hydroxypalmitoyl-acyl-carrierprotein- + 2 H+ <=> NADPH + 3-oxohexadecanoyl-acp  (cytosol)
   Genes: ccm:Ccan_14700 or llw:kw2_1765 or oaq:DZC78_07250

9. 3-oxo-decanoyl-[acyl-carrier protein] synthase, EC 2.3.1.179, 2.3.1.180, 2.3.1.41
   Octanoyl-ACP + Malonyl-acyl-carrierprotein- <=> CO2 + 3-oxodecanoyl-acp + ACP  (cytosol)
   Genes: ccm:Ccan_01540 or ccm:Ccan_02760

10. (3R)-3-Hydroxydecanoyl-[acyl-carrier-protein]:NADP+ oxidoreductase, EC 1.1.1.100, 2.3.1.85, 2.3.1.86
   (R)-3-Hydroxydecanoyl-[acyl-carrier protein] + NADP <=> 3-oxodecanoyl-acp + NADPH + H+  (cytosol)
   Genes: ccm:Ccan_14700 or llw:kw2_1765 or oaq:DZC78_07250

11. Beta-Ketoacyl-Acp Synthetase, EC 2.3.1.179, 2.3.1.180, 2.3.1.41
   Dodecanoyl-ACP + Malonyl-acyl-carrierprotein- <=> CO2 + 3-oxotetradecanoyl-acp + ACP  (cytosol)
   Genes: ccm:Ccan_01540 or ccm:Ccan_02760

12. 3-Oxo-Meristoyl-[Acyl-Carrier Protein] Reductase, EC 1.1.1.100, 2.3.1.85, 2.3.1.86
   HMA + NADP <=> 3-oxotetradecanoyl-acp + NADPH  (cytosol)
   Genes: ccm:Ccan_14700 or llw:kw2_1765 or oaq:DZC78_07250

13. 3-oxo-octanoyl-[acyl-carrier protein] synthase, EC 2.3.1.179, 2.3.1.180, 2.3.1.41
   H+ + Hexanoyl-ACP + Malonyl-acyl-carrierprotein- <=> CO2 + 3-oxooctanoyl-acp + ACP  (cytosol)
   Genes: ccm:Ccan_01540 or ccm:Ccan_02760

14. (3R)-3-Hydroxyoctanoyl-[acyl-carrier-protein]:NADP+ oxidoreductase, EC 1.1.1.100, 2.3.1.85, 2.3.1.86
   (R)-3-Hydroxyoctanoyl-[acyl-carrier protein] + NADP <=> 3-oxooctanoyl-acp + NADPH + H+  (cytosol)
   Genes: ccm:Ccan_14700 or llw:kw2_1765 or oaq:DZC78_07250

15. Acetoacetyl-[Acyl-Carrier Protein] Synthase, EC 2.3.1.179, 2.3.1.180, 2.3.1.41
   Acetyl-ACP + Malonyl-acyl-carrierprotein- <=> CO2 + Acetoacetyl-ACP + ACP  (cytosol)
   Genes: ccm:Ccan_01540 or ccm:Ccan_02760

16. (3R)-3-Hydroxybutanoyl-[acyl-carrier protein]:NADP+ oxidoreductase, EC 1.1.1.100, 2.3.1.85, 2.3.1.86
   (R)-3-Hydroxybutanoyl-[acyl-carrier protein] + NADP <=> Acetoacetyl-ACP + NADPH  (cytosol)
   Genes: ccm:Ccan_14700 or llw:kw2_1765 or oaq:DZC78_07250

17. 3-oxo-dodecanoyl-[acyl-carrier protein] synthase, EC 2.3.1.179, 2.3.1.180, 2.3.1.41
   Decanoyl-ACP + Malonyl-acyl-carrierprotein- <=> CO2 + 3-oxododecanoyl-acp + ACP  (cytosol)
   Genes: ccm:Ccan_01540 or ccm:Ccan_02760

18. 3-Oxo-Dodecanoyl-[Acyl-Carrier Protein] Reductase, EC 1.1.1.100, 2.3.1.85, 2.3.1.86
   D-3-Hydroxydodecanoyl-[acp] + NADP <=> 3-oxododecanoyl-acp + NADPH  (cytosol)
   Genes: ccm:Ccan_14700 or llw:kw2_1765 or oaq:DZC78_07250

19. 3-Oxoacyl-[Acyl-Carrier-Protein] Synthase Homolog, EC 2.3.1.-, 2.3.1.179, 2.3.1.41
   H+ + hexadecanoyl-acp + Malonyl-acyl-carrierprotein- <=> 3-Oxostearoyl-[acp] + CO2 + ACP  (cytosol)
   Genes: ccm:Ccan_01540 or ccm:Ccan_02760

20. 2enoyl-acp reductase (c4:0), EC 1.3.1.9, 2.3.1.86
   Butyryl-ACP + NAD <=> But-2-enoyl-[acyl-carrier protein] + NADH + 2 H+  (cytosol)
   Genes: ccm:Ccan_18140 or ccm:Ccan_19570

21. Crotonoyl-[Acyl-Carrier-Protein] Hydratase, EC 4.2.1.58
   (R)-3-Hydroxybutanoyl-[acyl-carrier protein] <=> H2O + But-2-enoyl-[acyl-carrier protein]  (cytosol)
   Genes: ccm:Ccan_13780

22. C-acyltransferase(decarboxylating, oxoacyl- and enoyl-reducing), EC 1.3.1.9, 2.3.1.86
   NAD + Myristoyl-ACP <=> (2E)-Tetradecenoyl-[acp] + NADH + 2 H+  (cytosol)
   Genes: ccm:Ccan_18140 or ccm:Ccan_19570

23. Fatty-Acid Synthase, EC 2.3.1.85, 2.3.1.86, 4.2.1.59
   HMA <=> H2O + (2E)-Tetradecenoyl-[acp]  (cytosol)
   Genes: ccm:Ccan_13780

24. Trans Dodec-2-Enoyl-[Acp] Reductase, EC 1.3.1.9, 2.3.1.86
   NAD + Dodecanoyl-ACP <=> (2E)-Dodecenoyl-[acp] + NADH + 2 H+  (cytosol)
   Genes: ccm:Ccan_18140 or ccm:Ccan_19570

25. Fatty-Acid Synthase, EC 2.3.1.85, 2.3.1.86, 4.2.1.58
   D-3-Hydroxydodecanoyl-[acp] <=> H2O + (2E)-Dodecenoyl-[acp]  (cytosol)
   Genes: ccm:Ccan_13780

26. 2enoyl-acp reductase (c16:0), EC 1.3.1.9, 2.3.1.86
   hexadecanoyl-acp + NAD <=> (2E)-Hexadecenoyl-[acp] + NADH + H+  (cytosol)
   Genes: ccm:Ccan_18140 or ccm:Ccan_19570

27. Fatty-Acid Synthase, EC 2.3.1.85, 2.3.1.86, 4.2.1.61
   2 H+ + R-3-hydroxypalmitoyl-acyl-carrierprotein- <=> H2O + (2E)-Hexadecenoyl-[acp]  (cytosol)
   Genes: ccm:Ccan_13780

28. Trans Oct-2-Enoyl-[Acp] Reductase, EC 1.3.1.9, 2.3.1.86
   NAD + Octanoyl-ACP <=> (2E)-Octenoyl-[acp] + NADH + H+  (cytosol)
   Genes: ccm:Ccan_18140 or ccm:Ccan_19570

29. Fatty-Acid Synthase, EC 2.3.1.85, 2.3.1.86, 4.2.1.58
   (R)-3-Hydroxyoctanoyl-[acyl-carrier protein] <=> H2O + (2E)-Octenoyl-[acp]  (cytosol)
   Genes: ccm:Ccan_13780

30. 2enoyl-acp reductase (c10:0), EC 1.3.1.9, 2.3.1.86
   NAD + Decanoyl-ACP <=> (2E)-Decenoyl-[acp] + NADH + 2 H+  (cytosol)
   Genes: ccm:Ccan_18140 or ccm:Ccan_19570

31. Fatty-Acid Synthase, EC 2.3.1.85, 2.3.1.86, 4.2.1.58
   (R)-3-Hydroxydecanoyl-[acyl-carrier protein] <=> H2O + H+ + (2E)-Decenoyl-[acp]  (cytosol)
   Genes: ccm:Ccan_13780

32. Trans Hex-2-Enoyl-[Acp]-Reductase, EC 1.3.1.9, 2.3.1.86
   Hexanoyl-ACP + NAD <=> (2E)-Hexenoyl-[acp] + NADH + H+  (cytosol)
   Genes: ccm:Ccan_18140 or ccm:Ccan_19570

33. Fatty-Acid Synthase, EC 2.3.1.85, 2.3.1.86, 4.2.1.58
   D-3-Hydroxyhexanoyl-[acp] <=> H2O + (2E)-Hexenoyl-[acp]  (cytosol)
   Genes: ccm:Ccan_13780

34. ACCOACr, EC 6.4.1.2
   ATP + Acetyl-CoA + H2CO3 => ADP + Phosphate + H+ + Malonyl-CoA  (cytosol)
   Genes: ccm:Ccan_08300 or ccm:Ccan_02180 or ccm:Ccan_16620 or ccm:Ccan_02170

35. Acyl-Coenzyme A Ligase, EC 6.2.1.3
   Palmitate + ATP + CoA => Palmitoyl-CoA + PPi + AMP + H+  (cytosol)
   Genes: ccm:Ccan_15850 or ccm:Ccan_20450

Genes: caph:CGC49_06660, ccm:Ccan_14700, llw:kw2_1765, oaq:DZC78_07250, ccm:Ccan_14010, ccm:Ccan_18140, ccm:Ccan_19570, ccm:Ccan_01540, ccm:Ccan_02760, ccm:Ccan_08300, ccm:Ccan_02180, ccm:Ccan_16620, ccm:Ccan_02170, ccm:Ccan_13780, ccm:Ccan_15850, ccm:Ccan_20450

Subsystem: Fatty acid biosynthesis